Cardiolipin Biosynthesis CL(12:0/a-15:0/18:0/25:0) (SMP0192139)

Organism: Homo sapiens
Category: Metabolite Pathway / Metabolic

Summary:
Cardiolipin (CL) is an important component of the inner mitochondrial membrane where it constitutes about 20% of the total lipid composition. It is essential for the optimal function of numerous enzymes that are involved in mitochondrial energy metabolism (Wikipedia). Cardiolipin biosynthesis occurs mainly in the mitochondria, but there also exists an alternative synthesis route for CDP-diacylglycerol that takes place in the endoplasmic reticulum. This second route may supplement this pathway. All membrane-localized enzymes are coloured dark green in the image. First, dihydroxyacetone phosphate (or glycerone phosphate) from glycolysis is used by the cytosolic enzyme glycerol-3-phosphate dehydrogenase [NAD(+)] to synthesize sn-glycerol 3-phosphate. Second, the mitochondrial outer membrane enzyme glycerol-3-phosphate acyltransferase esterifies an acyl-group to the sn-1 position of sn-glycerol 3-phosphate to form 1-acyl-sn-glycerol 3-phosphate (lysophosphatidic acid or LPA). Third, the enzyme 1-acyl-sn-glycerol-3-phosphate acyltransferase converts LPA into phosphatidic acid (PA or 1,2-diacyl-sn-glycerol 3-phosphate) by esterifying an acyl-group to the sn-2 position of the glycerol backbone. PA is then transferred to the inner mitochondrial membrane to continue cardiolipin synthesis. Fourth, magnesium-dependent phosphatidate cytidylyltransferase catalyzes the conversion of PA into CDP-diacylglycerol. Fifth, CDP-diacylglycerol--glycerol-3-phosphate 3-phosphatidyltransferase synthesizes phosphatidylglycerophosphate (PGP). Sixth, phosphatidylglycerophosphatase and protein-tyrosine phosphatase dephosphorylates PGP to form phosphatidylglycerol (PG). Last, cardiolipin synthase catalyzes the synthesis of cardiolipin by transferring a phosphatidyl group from a second CDP-diacylglycerol to PG. It requires a divalent metal cation cofactor.

Reactions among these elements:
1. Dihydroxyacetone phosphate + NADH => Glycerol 3-phosphate + NAD; enzyme: Glycerol-3-phosphate dehydrogenase [NAD(+)], cytoplasmic (GPD1)
2. Lauroyl-CoA + Glycerol 3-phosphate => Coenzyme A + LysoPA(12:0/0:0); enzyme: Glycerol-3-phosphate acyltransferase (GPAM), glycerol-3-phosphate acyltransferase

Proteins:
Glycerol-3-phosphate dehydrogenase [NAD(+)], cytoplasmic (GPD1, P21695); 1-Acyl-sn-glycerol-3-phosphate acyltransferase epsilon (AGPAT5, Q9NUQ2); Phosphatidate cytidylyltransferase 2 (CDS2, O95674); CDP-diacylglycerol--glycerol-3-phosphate 3-phosphatidyltransferase, mitochondrial (PGS1, Q32NB8); Phosphatidylglycerophosphatase and protein-tyrosine phosphatase 1 (PTPMT1, Q8WUK0); Cardiolipin synthase (CRLS1, Q9UJA2); Glycerol-3-phosphate acyltransferase

Genes in the diagram:
GPAM

Metabolites:
Anteisopentadecanoyl-CoA; CDP-DG(18:0/25:0); Coenzyme A; Cytidine monophosphate; Cytidine triphosphate; Dihydroxyacetone phosphate; Glycerol 3-phosphate; Hydrogen Ion; Lauroyl-CoA; LysoPA(12:0/0:0); NAD; NADH; PG(16:0/16:0); Phosphate; Pyrophosphate; Water

References:
PMID 16678169, PMID 21173190, PMID 22409430, PMID 16460752, PMID 24549054, PMID 7772607, PMID 14702039, PMID 17974005